One subsystem of Salinibacter ruber DSM 13855 SEED model (ModelSEED/ProjectNotebooks), a genome-scale metabolic model of Salinibacter ruber DSM 13855: 5 reactions and 5 genes.

- 2-Oxoglutarate + L-Leucine <-> L-Glutamate + 4MOP in the cytosol. L-Leucine:2-oxoglutarate aminotransferase (EC 2.6.1.6), encoded by peg.2193.
- TPP + H+ + 4MOP -> CO2 + 3-Methyl-1-hydroxybutyl-TPP in the cytosol. rxn07432 (EC 1.2.4.4), encoded by (peg.1861) or (peg.536).
- Lipoamide + 3-Methyl-1-hydroxybutyl-TPP <-> TPP + S-(3-Methylbutanoyl)-dihydrolipoamide-E in the cytosol. rxn07433 (EC 1.2.4.4), encoded by (peg.1861) or (peg.536).
- Dihydrolipoamide + Isovaleryl-CoA <-> CoA + S-(3-Methylbutanoyl)-dihydrolipoamide-E in the cytosol. 3-methylbutanoyl-CoA:enzyme N6-(dihydrolipoyl)lysine (EC 2.3.1.168), encoded by peg.751.
- HMG-CoA <-> Acetyl-CoA + Acetoacetate in the cytosol. (S)-3-Hydroxy-3-methylglutaryl-CoA acetoacetate-lyase (EC 4.1.3.4), encoded by peg.1164.

Subsystem: Leucine Degradation and HMG-CoA Metabolism